One subsystem of Path2Models BMID000000141017, a genome-scale metabolic model of Xylella fastidiosa (strain M23): 3 reactions and 3 genes.
The model assigns no subsystems; reactions are grouped by the KEGG pathway of their KEGG reaction, so a group may be only a fragment of its pathway. Arrows are two-way because the pipeline did not curate directions.

- H2O + 3-phenylphenol + NADP(+) <=> H(+) + dioxygen + NADPH + toluene in the intracellular. Toluene,NADPH:oxogen oxidoreductase (3-hydroxylating) (EC 1.14.13.-), encoded by XfasM23_0946. KEGG R03562.
- H(+) + NADH(2-) + dioxygen + toluene <=> toluene-cis-1,2-dihydrodiol + NAD(+) in the intracellular. toluene,NADH:oxygen oxidoreductase (1,2-hydroxylating) (EC 1.14.12.11), encoded by XfasM23_0725. KEGG R03559.
- H2O + (E)-2-benzylidenesuccinyl-CoA(5-) <=> 2-carboxymethyl-3-hydroxyphenylpropionyl-CoA in the intracellular. R05599 (EC 4.2.1.-), encoded by MetaCyc_GJJI_423_MONOMER. KEGG R05599.

Genes: XfasM23_0725, XfasM23_0946, MetaCyc_GJJI_423_MONOMER

Subsystem: Toluene degradation